Pathway: Tyrosine metabolism - Salmonella enterica subsp. enterica serovar Paratyphi C
KEGG pathway sei00350
Organism: Salmonella enterica subsp. enterica serovar Paratyphi C (Prokaryotes > Bacteria > Enterobacteria > Salmonella)
Genes are placed on KEGG's reference pathway by orthology. The organism may not use every step.
Class: Metabolism > Amino acid metabolism

[Homoprotocatechuate degradation, homoprotocatechuate => 2-oxohept-3-enedioate (module M00533, complete in this genome)]
1. 3,4-Dihydroxyphenylacetate <=> 2-Hydroxy-5-carboxymethylmuconate semialdehyde. 3,4-Dihydroxyphenylacetate + Oxygen <=> 2-Hydroxy-5-carboxymethylmuconate semialdehyde (R03303, EC 1.13.11.15). Catalysed by 3,4-dihydroxyphenylacetate 2,3-dioxygenase: hpcB (SPC_2647).
2. 2-Hydroxy-5-carboxymethylmuconate semialdehyde <=> 5-Carboxymethyl-2-hydroxymuconate. 2-Hydroxy-5-carboxymethylmuconate semialdehyde + NAD+ + H2O <=> 5-Carboxymethyl-2-hydroxymuconate + NADH + H+ (R04418, EC 1.2.1.60). Catalysed by 5-carboxymethyl-2-hydroxymuconic-semialdehyde dehydrogenase: hpaE (SPC_2648).
3. 5-Carboxymethyl-2-hydroxymuconate <=> 5-Carboxy-2-oxohept-3-enedioate (R04379, EC 5.3.3.10). Catalysed by 5-carboxymethyl-2-hydroxymuconate isomerase: hpcD (SPC_2646).
4. 5-Carboxy-2-oxohept-3-enedioate => 2-Hydroxyhepta-2,4-dienedioate. 5-Carboxy-2-oxohept-3-enedioate <=> 2-Hydroxyhepta-2,4-dienedioate + CO2 (R04380, EC 4.1.1.68). Catalysed by 5-oxopent-3-ene-1,2,5-tricarboxylate decarboxylase / 2-hydroxyhepta-2,4-diene-1,7-dioate isomerase: hpaG (SPC_2649).
5. 2-Hydroxyhepta-2,4-dienedioate <=> 2-Oxohept-3-enedioate. 2-Oxohept-3-enedioate <=> 2-Hydroxyhepta-2,4-dienedioate (R04134, EC 5.3.3.-). Catalysed by 5-oxopent-3-ene-1,2,5-tricarboxylate decarboxylase / 2-hydroxyhepta-2,4-diene-1,7-dioate isomerase: hpaG.

[Further reactions]
L-Tyrosine <=> 3-(4-Hydroxyphenyl)pyruvate. L-Tyrosine + 2-Oxoglutarate <=> 3-(4-Hydroxyphenyl)pyruvate + L-Glutamate (R00734, EC 2.6.1.1, 2.6.1.57, 2.6.1.9). Catalysed by aspartate aminotransferase: aspC (SPC_0999); histidinol-phosphate aminotransferase: hisC (SPC_1639); aromatic-amino-acid transaminase: tyrB (SPC_4309).
4-Maleylacetoacetate <=> 4-Fumarylacetoacetate (R03181, EC 5.2.1.2). Catalysed by maleylacetoacetate isomerase: SPC_1526.
2,5-Dihydroxybenzoate => Maleylpyruvate. 2,5-Dihydroxybenzoate + Oxygen <=> Maleylpyruvate (R02656, EC 1.13.11.4). Catalysed by gentisate 1,2-dioxygenase: SPC_1524.
3-Fumarylpyruvate => Pyruvate + Fumarate. 3-Fumarylpyruvate + H2O <=> Fumarate + Pyruvate (R01085, EC 3.7.1.20). Catalysed by fumarylpyruvate hydrolase: SPC_1525.
4-Hydroxyphenylacetate => 3,4-Dihydroxyphenylacetate. 4-Hydroxyphenylacetate + Oxygen + NADH + H+ <=> 3,4-Dihydroxyphenylacetate + NAD+ + H2O (R02698, EC 1.14.14.9). Catalysed by 4-hydroxyphenylacetate 3-monooxygenase: hpaB (SPC_2651); flavin reductase (NADH): hpaC (SPC_2652).
2-Hydroxyhepta-2,4-dienedioate => 2,4-Dihydroxyhept-2-enedioate. 2-Hydroxyhepta-2,4-dienedioate + H2O <=> 2,4-Dihydroxyhept-2-enedioate (R06897, EC 4.2.1.-). Catalysed by 2-oxo-hept-3-ene-1,7-dioate hydratase: hpcG (SPC_2645).
2,4-Dihydroxyhept-2-enedioate => Succinate semialdehyde. Succinate semialdehyde + Pyruvate <=> 2,4-Dihydroxyhept-2-enedioate (R01647, EC 4.1.2.52). Catalysed by 4-hydroxy-2-oxoheptanedioate aldolase: hpcH (SPC_2644).
Succinate semialdehyde => Succinate. Succinate semialdehyde + NAD+ + H2O <=> Succinate + NADH + H+ (R00713, EC 1.2.1.16). Catalysed by succinate-semialdehyde dehydrogenase / glutarate-semialdehyde dehydrogenase: gabD (SPC_2834).
Succinate semialdehyde => Succinate. Succinate semialdehyde + NADP+ + H2O <=> Succinate + NADPH + H+ (R00714, EC 1.2.1.16, 1.2.1.79). Catalysed by succinate-semialdehyde dehydrogenase / glutarate-semialdehyde dehydrogenase: gabD.
2-Oxohept-3-enedioate => 2,4-Dihydroxyhept-2-enedioate. 2-Oxohept-3-enedioate + H2O <=> 2,4-Dihydroxyhept-2-enedioate (R04132, EC 4.2.1.-). Catalysed by 2-oxo-hept-3-ene-1,7-dioate hydratase: hpcG.
3-Hydroxyphenylacetate => 3,4-Dihydroxyphenylacetate. 3-Hydroxyphenylacetate + Oxygen + NADH + H+ <=> 3,4-Dihydroxyphenylacetate + NAD+ + H2O (R03299, EC 1.14.14.9). Catalysed by 4-hydroxyphenylacetate 3-monooxygenase: hpaB; flavin reductase (NADH): hpaC.
3,4-Dihydroxyphenylethyleneglycol <=> 3,4-Dihydroxymandelaldehyde. 3,4-Dihydroxyphenylethyleneglycol + NAD+ <=> 3,4-Dihydroxymandelaldehyde + NADH + H+ (R04880, EC 1.1.1.1). Catalysed by S-(hydroxymethyl)glutathione dehydrogenase / alcohol dehydrogenase: SPC_2108; acetaldehyde dehydrogenase / alcohol dehydrogenase: adh (SPC_1980); alcohol dehydrogenase, propanol-preferring: adhP (SPC_2171); alcohol dehydrogenase: SPC_4148.

[Modules complete in this genome]
Homoprotocatechuate degradation, homoprotocatechuate => 2-oxohept-3-enedioate (M00533)
